AGORA2 Streptococcus agalactiae GB00083: Glycine, serine, alanine, and threonine metabolism
Organism: Streptococcus agalactiae GB00083
17 reactions and 18 genes.

reaction | equation | compartment | EC | gene rule | PMID
ALSAR: O3-Acetyl-L-serine acetate-lyase (adding 3,4-dihydroxypyridin-1-yl) | 3,4-Dihydroxypyridine + O-Acetyl-L-serine ⇌ 3-(3,4-Dihydroxypyridin-1-yl)-L-alanine + Acetate + 2 H+ | cytosol | - | SAG0307_RS113315 or WP_000262514.1 | -
ASPKi: aspartate kinase, irreversible | L-aspartate + ATP → 4-Phospho-L-aspartate + ADP | cytosol | - | 1154898.3.1267.peg | -
ASAD: aspartate-semialdehyde dehydrogenase | L-Aspartate 4-semialdehyde + NADP+ + phosphate ⇌ 4-Phospho-L-aspartate + H+ + NADPH | cytosol | 1.2.1.11 | 1154898.3.1694_2.peg | -
CHOLD: choline dehydrogenase | Choline + NAD+ → betaine aldehyde + H+ + NADH | cytosol | 1.1.1.-, 1.1.1.1 | QOR44_RS07990 or SAG0307_RS113655 or SAG0307_RS113660 | -
GCCb: glycine cleavage complex | S-Aminomethyldihydrolipoylprotein + 5,6,7,8-Tetrahydrofolate → Dihydrolipolprotein + 5,10-Methylenetetrahydrofolate + Ammonium | cytosol | 2.1.2.10 | WP_000685109.1 or SAG0307_RS113530 | -
GHMT2r: Glycine Hydroxymethyltransferase, Reversible | L-serine + 5,6,7,8-Tetrahydrofolate ⇌ Glycine + H2O + 5,10-Methylenetetrahydrofolate | cytosol | 2.1.2.1 | 1154898.3.1674.peg | -
GLYD: glycerate dehydrogenase | H+ + 3-hydroxypyruvate + NADH ⇌ D-glycerate + NAD+ | cytosol | 1.1.1.29 | SAG0307_RS118365 or SAG0307_RS118365 or SAG0307_RS118365 | -
GLYDy: Glycerate dehydrogenase (NADP) | H+ + 3-hydroxypyruvate + NADPH ⇌ D-glycerate + NADP+ | cytosol | 1.1.1.79, 1.1.1.81 | SAG0307_RS118365 or SAG0307_RS118365 | -
HSDx: homoserine dehydrogenase (NADH) | L-homoserine + NAD+ ⇌ L-Aspartate 4-semialdehyde + H+ + NADH | cytosol | 1.1.1.3 | 1154898.3.1629.peg | -
HSDy: homoserine dehydrogenase (NADPH) | L-homoserine + NADP+ ⇌ L-Aspartate 4-semialdehyde + H+ + NADPH | cytosol | 1.1.1.3 | 1154898.3.1629.peg | -
HSK: homoserine kinase | ATP + L-homoserine → ADP + H+ + O-phosphonato-L-homoserine(2-) | cytosol | 2.7.1.39 | 1154898.3.1630_6.peg | -
THRS: Threonine Synthase | H2O + O-phosphonato-L-homoserine(2-) → phosphate + L-threonine | cytosol | 4.2.3.1 | 1154898.3.1528.peg | -
THRAi: Threonine aldolase | L-threonine → Acetaldehyde + Glycine | cytosol | - | 1154898.3.614.peg | -
THRD_L: L-Threonine Deaminase | L-threonine → 2-Oxobutanoate + Ammonium | cytosol | 4.3.1.19 | - | -
PGCDr: 3-Phospho-D-glycerateNAD+ 2-oxidoreductase | 3-Phospho-D-glycerate + NAD+ ⇌ 3-phosphonatooxypyruvate(3-) + H+ + NADH | cytosol | 1.1.1.95 | 1154898.3.1008.peg | -
PSERT: Phosphoserine Transaminase | 3-phosphonatooxypyruvate(3-) + L-glutamate → 2-Oxoglutarate + O-Phospho-L-serine | cytosol | 2.6.1.52 | 1154898.3.1010_2.peg | -
PSP_L: Phosphoserine Phosphatase (L-Serine) | H2O + O-Phospho-L-serine → phosphate + L-serine | cytosol | 3.1.3.3 | 1154898.3.1422_4.peg | -